Chloroalkane and chloroalkene degradation - Sphingorhabdus sp. SMR4y
KEGG pathway sfla00625
Organism: Sphingorhabdus sp. SMR4y (Prokaryotes > Bacteria > Alphaproteobacteria > Sphingorhabdus)
The steps and any description are KEGG's general ones. This genome's genes are matched to them by orthology.
Class: Metabolism > Xenobiotics biodegradation and metabolism

Reactions
1,2-Dichloroethane => 2-Chloroethanol. 1,2-Dichloroethane + H2O <=> 2-Chloroethanol + Hydrochloric acid (R05284, EC 3.8.1.5). Catalysed by haloalkane dehalogenase: dhlA (SPHFLASMR4Y_01800).
Chloroacetaldehyde => Chloroacetic acid. Chloroacetaldehyde + NAD+ + H2O <=> Chloroacetic acid + NADH + H+ (R05286, EC 1.2.1.3). Catalysed by aldehyde dehydrogenase (NAD+): gabD (SPHFLASMR4Y_01889).
trans-1,3-Dichloropropene => trans-3-Chloro-2-propene-1-ol. trans-1,3-Dichloropropene + H2O <=> trans-3-Chloro-2-propene-1-ol + Hydrochloric acid (R05367, EC 3.8.1.5). Catalysed by haloalkane dehalogenase: dhlA.
trans-3-Chloro-2-propene-1-ol => trans-3-Chloroallyl aldehyde. trans-3-Chloro-2-propene-1-ol + NAD+ <=> trans-3-Chloroallyl aldehyde + NADH + H+ (R05233, EC 1.1.1.1). Catalysed by S-(hydroxymethyl)glutathione dehydrogenase / alcohol dehydrogenase: flhA (SPHFLASMR4Y_01385), adhD (SPHFLASMR4Y_01400).
trans-3-Chloroallyl aldehyde => trans-3-Chloroacrylic acid. trans-3-Chloroallyl aldehyde + H2O <=> trans-3-Chloroacrylic acid + 2 H+ (R05237, EC 1.2.1.3). Catalysed by aldehyde dehydrogenase (NAD+): gabD.
cis-1,3-Dichloropropene => cis-3-Chloro-2-propene-1-ol. cis-1,3-Dichloropropene + H2O <=> cis-3-Chloro-2-propene-1-ol + Hydrochloric acid (R05368, EC 3.8.1.5). Catalysed by haloalkane dehalogenase: dhlA.
cis-3-Chloro-2-propene-1-ol => cis-3-Chloroallyl aldehyde. cis-3-Chloro-2-propene-1-ol + NAD+ <=> cis-3-Chloroallyl aldehyde + NADH + H+ (R05234, EC 1.1.1.1). Catalysed by S-(hydroxymethyl)glutathione dehydrogenase / alcohol dehydrogenase: flhA, adhD.
cis-3-Chloroallyl aldehyde => cis-3-Chloroacrylic acid. cis-3-Chloroallyl aldehyde + H2O <=> cis-3-Chloroacrylic acid + 2 H+ (R05238, EC 1.2.1.3). Catalysed by aldehyde dehydrogenase (NAD+): gabD.
